One subsystem of GEM-iWP2 (zhanglab/GEM-iWP2), a genome-scale metabolic model of an organism or community that the file does not name: 14 reactions and 10 genes.

1. adenosylhomocysteine nucleosidase, EC 3.2.2.9
   S-Adenosyl-L-homocysteine + H2O → Adenine + S-Ribosyl-L-homocysteine  (cytosol)
   Genes: sps_RS12090

2. S-ribosylhomocysteine cleavage enzyme, EC 4.4.1.21
   S-Ribosyl-L-homocysteine → 4,5-dihydroxy-2,3-pentanedione + L-Homocysteine  (cytosol)
   Genes: sps_RS21230

3. tetrahydrofolate methyltransferase, EC 2.1.1.13
   5-Methyltetrahydrofolate + L-Homocysteine → H+ + L-Methionine + 5,6,7,8-Tetrahydrofolate  (cytosol)
   Genes: sps_RS22050 or sps_RS23585

4. methionine adenosyltransferase, EC 2.5.1.6
   ATP + H2O + L-Methionine → S-Adenosyl-L-methionine + Phosphate + Diphosphate  (cytosol)
   Genes: sps_RS13000

5. methionine g-lyase, EC 4.4.1.11
   H2O + L-Methionine → 2-Oxobutanoate + Methanethiol + Ammonium  (cytosol)
   Genes: sps_RS09130

6. Methionyl-tRNA synthetase, EC 2.1.1.178
   ATP + L-Methionine + tRNA(Met) → AMP + L-Methionyl-tRNA (Met) + Diphosphate  (cytosol)
   Genes: sps_RS06815

7. 5-methyltetrahydropteroyltriglutamate---homocysteine S-methyltransferase, EC 2.1.1.14
   5-Methyltetrahydropteroyltri-L-glutamate + L-Homocysteine → L-Methionine + Tetrahydropteroyltri-L-glutamate  (cytosol)
   Genes: sps_RS22050

8. homoserine O-succinyltransferase, EC 2.3.1.46
   L-Homoserine + Succinyl-CoA → Coenzyme A + O-Succinyl-L-homoserine  (cytosol)
   Genes: sps_RS10075

9. O-succinylhomoserine lyase (L-cysteine), EC 2.5.1.48
   L-Cysteine + O-Succinyl-L-homoserine → L-Cystathionine + H+ + Succinate  (cytosol)
   Genes: sps_RS14565

10. 5-methylthioribose kinase, EC 2.7.1.100
   5-Methylthio-D-ribose + ATP → 5-Methylthio-5-deoxy-D-ribose 1-phosphate + ADP + H+  (cytosol)
   Genes: Gap

11. 5-methylthioribose-1-phosphate isomerase, EC 5.3.1.23
   5-Methylthio-5-deoxy-D-ribose 1-phosphate ⇌ 5-Methylthio-5-deoxy-D-ribulose 1-phosphate  (cytosol)
   Genes: Gap

12. 5-Methylthio-5-deoxy-D-ribulose 1-phosphate dehydratase, EC 4.2.1.109
   5-Methylthio-5-deoxy-D-ribulose 1-phosphate → 2,3-diketo5-methylthio-1-phosphopentane + H2O  (cytosol)
   Genes: Gap

13. 2,3-diketo-5-methylthio-1-phosphopentane degradation reaction
   2,3-diketo5-methylthio-1-phosphopentane + 3 H2O + 2 Nicotinamide adenine dinucleotide → 2-keto-4-methylthiobutyrate + Formate + 4 H+ + 2 Nicotinamide adenine dinucleotide - reduced + Phosphate  (cytosol)
   Genes: Gap

14. 2-keto-4-methylthiobutyrate transamination, EC 2.6.1.88
   2-keto-4-methylthiobutyrate + L-Glutamate → 2-Oxoglutarate + L-Methionine  (cytosol)
   Genes: Gap

Genes: sps_RS12090, Gap, sps_RS10075, sps_RS13000, sps_RS09130, sps_RS22050, sps_RS23585, sps_RS06815, sps_RS21230, sps_RS14565

Subsystem: "Methionine Metabolism"